One subsystem of Neisseria_gonorrhoeae_FA_1090_SEED_model (yw595/SEED), a genome-scale metabolic model of Neisseria gonorrhoeae FA 1090: 3 reactions and 2 genes.

- UTP + Glucose-1-phosphate <-> PPi + UDP-glucose in the cytosol. UTP:alpha-D-glucose-1-phosphate uridylyltransferase (EC 2.7.7.9), encoded by peg.259.
- ATP + beta-D-Glucose <-> ADP + beta-D-Glucose 6-phosphate in the cytosol. ATP:D-glucose 6-phosphotransferase (EC 2.7.1.1), encoded by peg.746.
- ATP + D-Glucose <-> ADP + D-glucose-6-phosphate in the cytosol. ATP:D-glucose 6-phosphotransferase (EC 2.7.1.2), encoded by peg.746.

Genes: peg.259, peg.746

Subsystem: Sucrose Metabolism